AGORA 1.03 Capnocytophaga sputigena ATCC 33612: genome-scale metabolic model of Capnocytophaga sputigena ATCC 33612
AGORA reconstructs the metabolism of human gut microbes semi-automatically (Magnusdottir et al. 2017, PMID 27893703).

The model has 1052 reactions, 962 metabolites and 536 genes. Metabolites by compartment: cytosol 869, extracellular space 93.

Subsystems (reactions, genes):
- Glycerophospholipid metabolism: 114, 13
- Fatty acid synthesis: 114, 16
- Exchange/demand reaction: 101, 97
- Transport, extracellular: 96, 20
- Nucleotide interconversion: 64, 29
- Folate metabolism: 30, 19
- Lipopolysaccharide biosynthesis: 30, 13
- Cell wall biosynthesis: 27, 16
- Glycolysis/gluconeogenesis: 25, 27
- Valine, leucine, and isoleucine metabolism: 21, 8
- Citric acid cycle: 20, 17
- Peptide metabolism: 18, 2
- Methionine and cysteine metabolism: 17, 14
- Vitamin B2 metabolism: 15, 12
- Glycine, serine, alanine, and threonine metabolism: 15, 16
- Pyrimidine synthesis: 15, 15
- NAD metabolism: 14, 12
- Pyruvate metabolism: 13, 12
- Aminosugar metabolism: 13, 17
- Terpenoid backbone biosynthesis: 12, 3
- Pyrimidine catabolism: 12, 9
- Ubiquinone and other terpenoid-quinone biosynthesis: 12, 7
- Pentose phosphate pathway: 12, 16
- CoA synthesis: 11, 9
- Purine synthesis: 11, 10
- Reactions with no subsystem: 11, 15
- Arginine and proline metabolism: 10, 9
- Vitamin B6 metabolism: 10, 10
- Phenylalanine metabolism: 10, 11
- Fructose and mannose metabolism: 9, 10
- Nitrogen metabolism: 9, 8
- Propanoate metabolism: 8, 9
- Pentose and glucuronate interconversions: 8, 9
- Vitamin B12 metabolism: 8, 2
- Alanine and aspartate metabolism: 8, 11
- Tryptophan metabolism: 8, 6
- Starch and sucrose metabolism: 8, 7
- Lysine metabolism: 7, 4
- Purine catabolism: 7, 6
- Heme synthesis: 7, 7
- Biotin metabolism: 6, 7
- Galactose metabolism: 6, 10
- Glutamate metabolism: 6, 5
- Glutathione metabolism: 5, 4
- Sulfur metabolism: 5, 7
- Plant polysaccharide degradation: 5, 2
- Urea cycle: 4, 3
- Cholesterol metabolism: 4, 3
- Squalene and cholesterol synthesis: 4, 5
- Tyrosine metabolism: 4, 4
- Thiamine metabolism: 4, 4
- Nucleotide salvage pathway: 3, 2
- Tetrahydrobiopterin metabolism: 3, 3
- Others: 3, 3
- Histidine metabolism: 3, 4
- Unassigned: 3, 2
- Ascorbate and aldarate metabolism: 2, 2
- Aminobenzoate degradation: 2, 2
- beta-Alanine metabolism: 2, 2
- Butanoate metabolism: 2, 1
- Fatty acid oxidation: 2, 7
- Nucleotide sugar metabolism: 2, 2
- tRNA Charging: 2, 2
- Miscellaneous: 2, 1
- Selenoamino acid metabolism: 2, 2
- ROS detoxification: 2, 4
- Glyoxylate and dicarboxylate metabolism: 1, 1
- Biosynthesis of siderophore group nonribosomal peptides: 1, 1
- Benzoate degradation: 1, 1
- Oxidative phosphorylation: 1, 1

Biomass reaction biomass255: 0.0030965 10-Formyltetrahydrofolate + 0.0030965 2-Demethylmenaquinone 8 + 0.0030965 5-Methyltetrahydrofolate + 0.0030965 acyl carrier protein + 0.025011 Peptidoglycan polymer (n subunits) + 0.0030965 Adenosylcobalamin + 0.42793 L-alanine + 0.0030965 S-Adenosyl-L-methionine + 0.2467 L-argininium(1+) + 0.20083 L-asparagine + 0.20083 L-aspartate(1-) + 40.1102 ATP + 0.0030965 calcium(2+) + 0.0030965 Chloride + 0.010648 cardiolipin (tetraoctadecanoyl, n-C18:0) + 0.010648 cardiolipin (14-methyl-hexadecanoyl, anteiso-C17) + 0.010648 cardiolipin (15-methyl-hexadecanoyl, iso-C17) + 0.0030965 Coenzyme A + 0.0030965 Co2+ + 0.025011 core oligosaccharide lipid A + 0.084104 CTP + 0.0030965 Cu2+ + 0.076146 L-cysteine + 0.019732 dATP + 0.012314 dCTP + 0.012314 dGTP + DNA replication + 0.019732 dTTP + 0.0030965 Flavin adenine dinucleotide oxidized + 0.0030965 Fe2+ + 0.0030965 Fe3+ + 0.21909 L-glutamine + 0.21909 L-glutamate(1-) + 0.50987 Glycine + 0.0030965 Reduced glutathione + 0.13541 GTP + 35.5403 Water + 0.079264 L-histidine + 0.2418 L-isoleucine + 0.0030965 potassium + 0.37539 L-leucine + 0.28544 L-lysinium(1+) + 0.1278 L-methionine + 0.0030965 magnesium + 0.0030965 Mn2+ + 0.0030965 Menaquinone 8 + 0.0030965 Nicotinamide adenine dinucleotide + 0.0030965 Nicotinamide adenine dinucleotide phosphate + 0.010648 phosphatidylethanolamine (dioctadecanoyl, n-C18:0) + 0.010648 Phosphatidylethanolamine (14-methyl-hexadecanoyl, anteiso-C17) + 0.010648 Phosphatidylethanolamine (15-methyl-hexadecanoyl, iso-C17) + 0.010648 Phosphatidylglycerol (dioctadecanoyl, n-C18:0) + 0.010648 Phosphatidylglycerol (14-methyl-hexadecanoyl, anteiso-C17) + 0.010648 Phosphatidylglycerol (15-methyl-hexadecanoyl, iso-C17) + 0.15452 L-phenylalanine + 0.0030965 Protoheme + 0.18435 L-proline + Protein biosynthesis + 0.0030965 Putrescine + 0.0030965 Pyridoxal 5-phosphate + 0.0030965 Ubiquinone-8 + 0.0030965 Riboflavin + RNA transcription + 0.17946 L-serine + 0.0030965 Siroheme + 0.0030965 sulfate + 0.0030965 Spermidine + 0.0030965 5,6,7,8-Tetrahydrofolate + 0.0030965 Thiamine diphosphate + 0.21107 L-threonine + 0.047202 L-tryptophan + 0.12068 L-tyrosine + 0.025011 Undecaprenyl diphosphate + 0.090832 UTP + 0.35223 L-valine + 0.0030965 Zinc => 0.025011 Peptidoglycan polymer (n-1 subunits) + 40 ADP + 0.0030965 apoprotein + Produced biomass + 0.0030965 Cobinamide + 0.0030965 5,6-Dimethylbenzimidazole + 40 proton + 39.9969 hydrogenphosphate + 0.48461 Diphosphate